Nicotinate and nicotinamide metabolism in Methylococcus capsulatus (strain ATCC 33009 / NCIMB 11132 / Bath)
Subsystem of Path2Models BMID000000141026, a genome-scale metabolic model of Methylococcus capsulatus (strain ATCC 33009 / NCIMB 11132 / Bath). It holds 15 reactions and 14 genes.
The model assigns no subsystems; reactions are grouped by the KEGG pathway of their KEGG reaction, so a group may be only a fragment of its pathway. Arrows are two-way because the pipeline did not curate directions.

1. L-aspartate:oxygen oxidoreductase (MNXR55085_i), EC 1.4.3.16
   H(+) + hydrogen peroxide + Iminoaspartate <-> dioxygen + L-aspartate(1-)  (intracellular)
   Genes: nadB

2. L-aspartate:NADP+ oxidoreductase (deaminating) (MNXR60407_i), EC 1.4.1.21
   H(+) + H(+) + Iminoaspartate + NADPH <-> L-aspartate(1-) + NADP(+)  (intracellular)
   Genes: nadB

3. L-aspartate:NAD+ oxidoreductase (deaminating) (MNXR55081_i), EC 1.4.1.21
   H(+) + H(+) + NADH(2-) + Iminoaspartate <-> L-aspartate(1-) + NAD(+)  (intracellular)
   Genes: nadB

4. Deamido-NAD+:L-glutamine amido-ligase (AMP-forming) (MNXR33034_i), EC 6.3.1.5, 6.3.5.1
   H2O + ATP + deamido-NAD(2-) + L-glutamine zwitterion <-> H(+) + diphosphate(3-) + AMP + NAD(+) + L-glutamate  (intracellular)
   Genes: MCA_RS04755

5. ATP:nicotinamide-nucleotide adenylyltransferase (MNXR3827_i), EC 2.7.7.1, 2.7.7.18
   H(+) + ATP + beta-nicotinamide D-ribonucleotide <-> diphosphate(3-) + NAD(+)  (intracellular)
   Genes: nadD

6. ATP:NAD+ 2'-phosphotransferase (MNXR3759_i), EC 2.7.1.23
   H(+) + NADP(+) + ADP <-> ATP + NAD(+)  (intracellular)
   Genes: MCA_RS09135 or pntB or MCA_RS13545

7. NADPH:NAD+ oxidoreductase (MNXR3771_i), EC 1.6.1.1, 1.6.1.2
   NADPH + NAD(+) <-> NADH(2-) + NADP(+)  (intracellular)
   Genes: pntB or MCA_RS13545 or MCA_RS09135

8. deamido-NAD+:ammonia ligase (AMP-forming) (MNXR3769_i), EC 6.3.1.5, 6.3.5.1
   H(+) + diphosphate(3-) + AMP + NAD(+) <-> NH4(+) + ATP + deamido-NAD(2-)  (intracellular)
   Genes: MCA_RS04755

9. ATP:nicotinamide-nucleotide adenylyltransferase (MNXR3836_i), EC 2.7.7.1, 2.7.7.18
   H(+) + nicotinate beta-D-ribonucleotide + ATP <-> diphosphate(3-) + deamido-NAD(2-)  (intracellular)
   Genes: nadD

10. Nicotinate-nucleotide:pyrophosphate phosphoribosyltransferase (carboxylating) (MNXR55770_i), EC 2.4.2.19
   2 H(+) + 5-phosphoribosyl diphosphate + quinolinate(2-) <-> diphosphate(3-) + CO(2) + nicotinate beta-D-ribonucleotide  (intracellular)
   Genes: nadC

11. Nicotinate D-ribonucleotide phosphohydrolase (MNXR3870_i), EC 3.1.3.5
   nicotinate beta-D-ribonucleotide + H2O <-> beta-D-ribosylnicotinate + phosphate  (intracellular)
   Genes: MCA_RS02225 or yfbR or MCA_RS06525 or surE

12. Nicotinate D-ribonucleotide:diphosphate phosphoribosyltransferase (MNXR55749_i), EC 2.4.2.11
   H(+) + nicotinate + 5-phosphoribosyl diphosphate <-> diphosphate(3-) + nicotinate beta-D-ribonucleotide  (intracellular)
   Genes: MCA_RS13505

13. Nicotinamide amidohydrolase (MNXR3835_i), EC 3.5.1.19
   H2O + nicotinamide <-> NH4(+) + nicotinate  (intracellular)
   Genes: MCA_RS13510

14. glycerone phosphate:iminosuccinate alkyltransferase (cyclizing) (MNXR55871_i), EC 2.5.1.72
   Iminoaspartate + glycerone phosphate <-> 2 H2O + quinolinate(2-) + phosphate  (intracellular)
   Genes: nadA

15. Nicotinamide ribonucleotide phosphohydrolase (MNXR15016_i), EC 3.1.3.5
   H2O + beta-nicotinamide D-ribonucleotide <-> beta-nicotinamide D-riboside + phosphate  (intracellular)
   Genes: MCA_RS02225 or yfbR or MCA_RS06525 or surE

Genes: nadB, nadA, nadC, MCA_RS02225, yfbR, MCA_RS06525, surE, nadD, MCA_RS04755, MCA_RS13505, MCA_RS13510, MCA_RS09135, pntB, MCA_RS13545